Drug metabolism in Bacillus subtilis subsp subtilis str BSP1
Subsystem of AGORA2 Bacillus subtilis subsp subtilis str BSP1, a genome-scale metabolic model of Bacillus subtilis subsp subtilis str BSP1, version 2.01. It holds 7 reactions and 8 genes.

1. 5-aminosalicylic acid acetylation
   5-Aminosalicylic Acid (Mesalamine) + Acetyl-CoA → N-Acetyl-5-Aminosalicylic Acid + CoA  (cytosol)
   Genes: 1192196.3.701_48.peg

2. Glycerone Phosphate Phosphohydrolase (Fostamatinib)
   O2 [extracellular space] + R788 (Fostamatinib) [extracellular space] → CO2 [extracellular space] + H+ [cytosol] + phosphate [cytosol] + R406 [extracellular space]
   Genes: 1192196.3.3250.peg or 1192196.3.3625.peg

3. Chloramphenicol Microbiota nitroreduction
   Chloramphenicol + H+ + NADPH ⇌ H2O + NADP+ + Nitrosochloramphenicol  (cytosol)
   Genes: 1192196.3.2108.peg or 1192196.3.3409.peg or 1192196.3.3633.peg or 1192196.3.3656.peg

4. Clonazepam Microbiota nitroreduction
   Clonazepam + 3 H+ + 3 NADPH ⇌ 7-Aminoclonazepam + 2 H2O + 3 NADP+  (cytosol)
   Genes: 1192196.3.2108.peg or 1192196.3.3409.peg or 1192196.3.3633.peg or 1192196.3.3656.peg

5. Cytidine Deaminase (Gemcitabine)
   Gemcitabine + H2O + H+ → 2,2-Difluorodeoxyuridine + Ammonium  (cytosol)
   Genes: 1192196.3.1688.peg

6. 5-aminosalicylic acid acetylation
   Acetyl-CoA + Isoniazid ⇌ N-Acetylisoniazid + CoA  (cytosol)
   Genes: 1192196.3.701_48.peg

7. Nitrazepam Microbiota nitroreduction
   3 H+ + 3 NADPH + Nitrazepam, Benzalin, Neozepam ⇌ 7-Amino Nitrozepam + 2 H2O + 3 NADP+  (cytosol)
   Genes: 1192196.3.2108.peg or 1192196.3.3409.peg or 1192196.3.3633.peg or 1192196.3.3656.peg

Genes: 1192196.3.701_48.peg, 1192196.3.3250.peg, 1192196.3.3625.peg, 1192196.3.2108.peg, 1192196.3.3409.peg, 1192196.3.3633.peg, 1192196.3.3656.peg, 1192196.3.1688.peg